A KEGG organism pathway
Organism: Burkholderia aenigmatica (Prokaryotes > Bacteria > Betaproteobacteria > Burkholderia) (part 8 of 11)
Derived from the reference map by orthology, which does not show that the pathway is active here.

## Further reactions
- L-Cysteate <=> Pyruvate. L-Cysteate + H2O <=> Pyruvate + HSO3- + Ammonia (R07634, EC 4.4.1.25). Catalysed by L-cysteate sulfo-lyase: L3V59_36435.
- Pyruvate <=> D-Alanine. D-Alanine + 2-Oxoglutarate <=> Pyruvate + D-Glutamate (R01148, EC 2.6.1.21). Catalysed by D-alanine transaminase: L3V59_16595.
- D-Alanine <=> D-Alanyl-D-alanine. ATP + 2 D-Alanine <=> ADP + Orthophosphate + D-Alanyl-D-alanine (R01150, EC 6.3.2.4). Catalysed by D-alanine-D-alanine ligase: L3V59_02615, L3V59_36430.
- Pyruvate <=> D-Alanine. D-Amino acid + Pyruvate <=> 2-Oxo acid + D-Alanine (R01344, EC 2.6.1.21). Catalysed by D-alanine transaminase: L3V59_16595.
- Pyruvate <=> Mercaptopyruvate. Mercaptopyruvate + Thioredoxin <=> Hydrogen sulfide + Pyruvate + Thioredoxin disulfide (R03105, EC 2.8.1.2). Catalysed by thiosulfate/3-mercaptopyruvate sulfurtransferase: L3V59_34340.
- L-Cysteine <=> D-Cysteine (R00903, EC 5.1.1.10). Catalysed by amino-acid racemase: L3V59_12260.
- Pyruvate <=> Acetate. Pyruvate + Ubiquinone + H2O <=> Acetate + Ubiquinol + CO2 (R03145, EC 1.2.5.1). Catalysed by pyruvate dehydrogenase (quinone): poxB (L3V59_30850).
- 3-Sulfinylpyruvate <=> 3-Sulfino-L-alanine. 3-Sulfino-L-alanine + 2-Oxoglutarate <=> 3-Sulfinylpyruvate + L-Glutamate (R02619, EC 2.6.1.1). Catalysed by aspartate aminotransferase: L3V59_38270, L3V59_39060.
- L-Cysteine + [Enzyme]-cysteine <=> [Enzyme]-S-sulfanylcysteine. [Enzyme]-cysteine + L-Cysteine <=> [Enzyme]-S-sulfanylcysteine + L-Alanine (R07460, EC 2.8.1.7). Catalysed by cysteine desulfurase: L3V59_12170, L3V59_31490, L3V59_33400.
- Sulfoacetaldehyde <=> Acetyl phosphate. Sulfoacetaldehyde + Orthophosphate <=> Acetyl phosphate + Sulfite (R05651, EC 2.3.3.15). Catalysed by sulfoacetaldehyde acetyltransferase: xsc (L3V59_18735).
- Taurine <=> Sulfoacetaldehyde. Taurine + H2O + 2 Ferricytochrome c <=> Sulfoacetaldehyde + Ammonia + 2 Ferrocytochrome c + 2 H+ (R01685, EC 1.4.2.-). Catalysed by taurine dehydrogenase small subunit: L3V59_18740; taurine dehydrogenase large subunit: L3V59_18685.
- Mercaptopyruvate <=> L-Cysteine. L-Cysteine + 2-Oxoglutarate <=> Mercaptopyruvate + Glutamate (R00896, EC 2.6.1.1). Catalysed by aspartate aminotransferase: L3V59_38270, L3V59_39060.
- Phosphoenolpyruvate <=> Pyruvate. Nucleoside triphosphate + Pyruvate <=> NDP + Phosphoenolpyruvate (R02320, EC 2.7.1.40). Catalysed by pyruvate kinase: pyk.
- Oxaloacetate <=> L-Aspartate. L-Aspartate + H2O + Oxygen <=> Oxaloacetate + Ammonia + Hydrogen peroxide (R00357, EC 1.4.3.16). Catalysed by L-aspartate oxidase: nadB.
- Glyoxylate <=> Glycolate. Glycolate + NAD+ <=> Glyoxylate + NADH + H+ (R00717, EC 1.1.1.29). Catalysed by glycerate dehydrogenase: L3V59_09300.
- 2-Oxoglutarate <=> Succinyl-CoA. 2-Oxoglutarate + CoA + NAD+ <=> Succinyl-CoA + CO2 + NADH + H+ (R08549, EC 1.2.1.105). Catalysed by 2-oxoglutarate dehydrogenase E1 component: L3V59_08195; dihydrolipoyl dehydrogenase: lpdA; 2-oxoglutarate dehydrogenase E2 component (dihydrolipoamide succinyltransferase): odhB.
- D-Glutamate <=> D-Glutamine. D-Glutamine + H2O <=> D-Glutamate + Ammonia (R01579, EC 3.5.1.2). Catalysed by glutaminase: L3V59_25135.
- L-Glutamine <=> D-Glutamine (R00579, EC 5.1.1.10). Catalysed by amino-acid racemase: L3V59_12260.
- (3S)-Citramalyl-CoA <=> (S)-2-Methylmalate. Succinyl-CoA + (S)-2-Methylmalate <=> Succinate + (3S)-Citramalyl-CoA (R03154, EC 2.8.3.22). Catalysed by itaconate CoA-transferase: L3V59_38295, L3V59_39000.
- trans,trans-Farnesyl diphosphate <=> Squalene. 2 trans,trans-Farnesyl diphosphate + NADPH + H+ <=> Squalene + 2 Diphosphate + NADP+ (R06223, EC 2.5.1.21). Catalysed by farnesyl-diphosphate farnesyltransferase: L3V59_20120.
- Long-chain acyl-[acyl-carrier protein] <=> 5'-Methylthioadenosine. Acyl-[acyl-carrier protein] + S-Adenosyl-L-methionine <=> Acyl-carrier protein + 5'-Methylthioadenosine + N-Acyl-L-homoserine lactone (R08940, EC 2.3.1.184). Catalysed by acyl homoserine lactone synthase: L3V59_23795.
- Succinate semialdehyde <=> 2,4-Dihydroxyhept-2-enedioate. Succinate semialdehyde + Pyruvate <=> 2,4-Dihydroxyhept-2-enedioate (R01647, EC 4.1.2.52). Catalysed by 4-hydroxy-2-oxoheptanedioate aldolase: hpaI (L3V59_19985).
- 2-Hydroxy-2,4-pentadienoate <=> 2-Hydroxy-6-oxoocta-2,4,7-trienoate. 2-Hydroxy-6-oxoocta-2,4,7-trienoate + H2O <=> 2-Hydroxy-2,4-pentadienoate + Acrylic acid (R05362, EC 3.7.1.9). Catalysed by 2-hydroxymuconate-semialdehyde hydrolase: L3V59_23100, L3V59_30420.
- 2-Hydroxy-6-oxoocta-2,4,7-trienoate <=> 3-Vinylcatechol. 3-Vinylcatechol + Oxygen <=> 2-Hydroxy-6-oxoocta-2,4,7-trienoate (R05404, EC 1.13.11.2). Catalysed by catechol 2,3-dioxygenase: L3V59_23105, L3V59_30380.
- 2-Methylpropanoyl-CoA <=> 2-Methylprop-2-enoyl-CoA. 2-Methylpropanoyl-CoA + Acceptor <=> 2-Methylprop-2-enoyl-CoA + Reduced acceptor (R02661, EC 1.3.8.7). Catalysed by acyl-CoA dehydrogenase: L3V59_09090, L3V59_18835, L3V59_19815, L3V59_30085, L3V59_37665, L3V59_38290, L3V59_39005.
- 2-Methylprop-2-enoyl-CoA <=> (S)-3-Hydroxyisobutyryl-CoA. 2-Methylprop-2-enoyl-CoA + H2O <=> (S)-3-Hydroxyisobutyryl-CoA (R04224, EC 4.2.1.17). Catalysed by enoyl-CoA hydratase: L3V59_02510.
- (S)-3-Hydroxyisobutyrate <=> (S)-Methylmalonate semialdehyde. (S)-3-Hydroxyisobutyrate + NAD+ <=> (S)-Methylmalonate semialdehyde + NADH + H+ (R05066, EC 1.1.1.31). Catalysed by 3-hydroxyisobutyrate dehydrogenase: L3V59_11350, mmsB (L3V59_18525), mmsB (L3V59_25315), L3V59_32755.
- (S)-Methylmalonate semialdehyde <=> Propanoyl-CoA. (S)-Methylmalonate semialdehyde + CoA + NAD+ <=> Propanoyl-CoA + CO2 + NADH + H+ (R00935, EC 1.2.1.27). Catalysed by malonate-semialdehyde dehydrogenase (acetylating) / methylmalonate-semialdehyde dehydrogenase: L3V59_07810, L3V59_18530, L3V59_20425, L3V59_25320.
- (S)-Methylmalonate semialdehyde <=> Methylmalonate. (S)-Methylmalonate semialdehyde + NAD+ + H2O <=> Methylmalonate + NADH + H+ (R03869, EC 1.2.1.3). Catalysed by aldehyde dehydrogenase (NAD+): L3V59_09940, L3V59_14025, L3V59_37475, L3V59_38740, L3V59_39195.
- (S)-Methylmalonate semialdehyde <=> L-3-Aminoisobutanoate. L-Alanine + (S)-Methylmalonate semialdehyde <=> Pyruvate + L-3-Aminoisobutanoate (R04187, EC 2.6.1.18). Catalysed by beta-alanine--pyruvate transaminase: L3V59_20420.
- 2-Methylpropanoyl-CoA <=> [Dihydrolipoyllysine-residue (2-methylpropanoyl)transferase] S-(2-methylpropanoyl)dihydrolipoyllysine. 2-Methylpropanoyl-CoA + Enzyme N6-(dihydrolipoyl)lysine <=> CoA + [Dihydrolipoyllysine-residue (2-methylpropanoyl)transferase] S-(2-methylpropanoyl)dihydrolipoyllysine (R02662, EC 2.3.1.168). Catalysed by 2-oxoisovalerate dehydrogenase E2 component (dihydrolipoyl transacylase): L3V59_06675.
- (9Z,12Z,15Z)-Octadecatrienoic acid <=> Phosphatidylcholine. Phosphatidylcholine + H2O <=> 2-Acyl-sn-glycero-3-phosphocholine + (9Z,12Z,15Z)-Octadecatrienoic acid (R07860, EC 3.1.1.32). Catalysed by cGAMP-activated phospholipase: L3V59_40045.
- D-Phenylalanine <=> Phenylpyruvate. D-Phenylalanine + H2O + Quinone <=> Phenylpyruvate + Ammonia + Hydroquinone (R01374, EC 1.4.5.1). Catalysed by D-amino-acid dehydrogenase: L3V59_05290.
- Phenylpyruvate <=> 2-Hydroxyphenylacetate. Phenylpyruvate + Oxygen <=> 2-Hydroxyphenylacetate + CO2 (R01372, EC 1.13.11.27). Catalysed by 4-hydroxyphenylpyruvate dioxygenase: hppD, L3V59_40710.
- D-Phenylalanine <=> Phenylpyruvate. D-Phenylalanine + 2-Oxoglutarate <=> Phenylpyruvate + D-Glutamate (R01582, EC 2.6.1.21). Catalysed by D-alanine transaminase: L3V59_16595.
- 2-Phenylacetamide <=> Phenylacetic acid. 2-Phenylacetamide + H2O <=> Phenylacetic acid + Ammonia (R02540, EC 3.5.1.4). Catalysed by amidase: L3V59_01000, L3V59_19585, L3V59_23390, L3V59_32900, L3V59_38805, L3V59_39610.
- Phenylacetic acid <=> Phenylacetaldehyde. Phenylacetaldehyde + NAD+ + H2O <=> Phenylacetic acid + NADH + H+ (R02536, EC 1.2.1.39). Catalysed by phenylacetaldehyde dehydrogenase: L3V59_24215, L3V59_26015, L3V59_29470, L3V59_31560, L3V59_33240.
- Benzene-1,2,4-triol <=> 2-Maleylacetate. Benzene-1,2,4-triol + Oxygen <=> 2-Maleylacetate (R03891, EC 1.13.11.37). Catalysed by hydroxyquinol 1,2-dioxygenase: L3V59_07260, L3V59_31570.
- Benzene-1,2,4-triol <=> 3-Hydroxy-cis,cis-muconate. Benzene-1,2,4-triol + Oxygen <=> 3-Hydroxy-cis,cis-muconate (R04061, EC 1.13.11.37). Catalysed by hydroxyquinol 1,2-dioxygenase: L3V59_07260, L3V59_31570.
- 2,5-Dihydroxybenzoate <=> Maleylpyruvate. 2,5-Dihydroxybenzoate + Oxygen <=> Maleylpyruvate (R02656, EC 1.13.11.4). Catalysed by gentisate 1,2-dioxygenase: gtdA (L3V59_19360).
- 3-Fumarylpyruvate <=> Fumarate + Pyruvate. 3-Fumarylpyruvate + H2O <=> Fumarate + Pyruvate (R01085, EC 3.7.1.20). Catalysed by fumarylpyruvate hydrolase: L3V59_19365, L3V59_22335.
- L-Phenylalanine <=> N-Acetyl-L-phenylalanine. Acetyl-CoA + L-Phenylalanine <=> CoA + N-Acetyl-L-phenylalanine (R00693, EC 2.3.1.53). Catalysed by L-phenylalanine/L-methionine N-acetyltransferase: L3V59_28610.
- L-Phenylalanine <=> 2-Phenylacetamide. L-Phenylalanine + Oxygen <=> 2-Phenylacetamide + CO2 (R00698, EC 1.11.1.21). Catalysed by catalase-peroxidase: katG (L3V59_03490).
- L-Phenylalanine <=> L-Tyrosine. Tetrahydrobiopterin + L-Phenylalanine + Oxygen <=> Dihydrobiopterin + L-Tyrosine + H2O (R01795, EC 1.14.16.1). Catalysed by phenylalanine-4-hydroxylase: phhA (L3V59_00440).
- 4-Hydroxyphenylacetaldehyde <=> 4-Hydroxyphenylacetate. 4-Hydroxyphenylacetaldehyde + NAD+ + H2O <=> 4-Hydroxyphenylacetate + NADH + H+ (R02695, EC 1.2.1.39). Catalysed by phenylacetaldehyde dehydrogenase: L3V59_24215, L3V59_26015, L3V59_29470, L3V59_31560, L3V59_33240.
- 4-Hydroxyphenylacetate <=> 3,4-Dihydroxyphenylacetate. 4-Hydroxyphenylacetate + Oxygen + NADH + H+ <=> 3,4-Dihydroxyphenylacetate + NAD+ + H2O (R02698, EC 1.14.14.9). Catalysed by 4-hydroxyphenylacetate 3-monooxygenase: L3V59_33410; flavin reductase (NADH): hpaC.
- Mandelonitrile <=> Prunasin. Prunasin + H2O <=> Mandelonitrile + D-Glucose (R02558, EC 3.2.1.21). Catalysed by beta-glucosidase: L3V59_14000, L3V59_19710; beta-glucosidase: L3V59_16845.
- Prunasin <=> Amygdalin. Prunasin + D-Glucose <=> Amygdalin + H2O (R02985, EC 3.2.1.21). Catalysed by beta-glucosidase: L3V59_14000, L3V59_19710; beta-glucosidase: L3V59_16845.
- Quercetin <=> Isoquercitrin. Isoquercitrin + H2O <=> Quercetin + beta-D-Glucose (R13065, EC 3.2.1.21). Catalysed by beta-glucosidase: L3V59_14000, L3V59_19710; beta-glucosidase: L3V59_16845.
- Feruloyl-CoA <=> 4-Hydroxy-3-methoxyphenyl-beta-hydroxypropanoyl-CoA. Feruloyl-CoA + H2O <=> 4-Hydroxy-3-methoxyphenyl-beta-hydroxypropanoyl-CoA (R05772, EC 4.1.2.61). Catalysed by feruloyl-CoA hydratase/lyase: L3V59_29130.
- 4-Hydroxy-3-methoxyphenyl-beta-hydroxypropanoyl-CoA <=> 4-Hydroxy-3-methoxy-benzaldehyde. 4-Hydroxy-3-methoxyphenyl-beta-hydroxypropanoyl-CoA <=> 4-Hydroxy-3-methoxy-benzaldehyde + Acetyl-CoA (R05773, EC 4.1.2.61). Catalysed by feruloyl-CoA hydratase/lyase: L3V59_29130.
- 4-Hydroxy-3-methoxy-benzaldehyde <=> Vanillate. 4-Hydroxy-3-methoxy-benzaldehyde + NAD+ + H2O <=> Vanillate + NADH + H+ (R05699, EC 1.2.1.67). Catalysed by vanillin dehydrogenase: L3V59_29125.
- Ferulate <=> Feruloyl-CoA. Ferulate + CoA + ATP <=> Feruloyl-CoA + Products of ATP breakdown (R05744, EC 6.2.1.34). Catalysed by trans-feruloyl-CoA synthase: L3V59_00615, L3V59_29120.
- 4-Coumaryl alcohol <=> p-Hydroxyphenyl lignin (R04007, EC 1.11.1.21). Catalysed by catalase-peroxidase: katG.
- Coniferyl alcohol <=> Guaiacyl lignin (R02596, EC 1.11.1.21). Catalysed by catalase-peroxidase: katG.
- Sinapyl alcohol <=> Syringyl lignin (R03919, EC 1.11.1.21). Catalysed by catalase-peroxidase: katG.
- Itaconate <=> Itaconyl-CoA. ATP + Itaconate + CoA <=> ADP + Orthophosphate + Itaconyl-CoA (R02404, EC 6.2.1.5). Catalysed by succinyl-CoA synthetase alpha subunit: sucD; succinyl-CoA synthetase beta subunit: sucC.
- Itaconate <=> Itaconyl-CoA. Succinyl-CoA + Itaconate <=> Succinate + Itaconyl-CoA (R02407, EC 2.8.3.-). Catalysed by itaconate CoA-transferase: L3V59_38295, L3V59_39000.
- Glycerone phosphate <=> Methylglyoxal. Glycerone phosphate <=> Methylglyoxal + Orthophosphate (R01016, EC 4.2.3.3). Catalysed by methylglyoxal synthase: L3V59_13395.
- 2-Deoxy-5-keto-D-gluconic acid 6-phosphate <=> 2-Deoxy-5-keto-D-gluconic acid. 2-Deoxy-5-keto-D-gluconic acid + ATP <=> 2-Deoxy-5-keto-D-gluconic acid 6-phosphate + ADP (R05661, EC 2.7.1.92). Catalysed by 5-dehydro-2-deoxygluconokinase: iolC (L3V59_07765).
- GTP <=> Guanosine 3'-diphosphate 5'-triphosphate. ATP + GTP <=> AMP + Guanosine 3'-diphosphate 5'-triphosphate (R00429, EC 2.7.6.5). Catalysed by GTP pyrophosphokinase: L3V59_08010; GTP diphosphokinase / guanosine-3',5'-bis(diphosphate) 3'-diphosphatase: L3V59_04925, L3V59_38155.
- Guanosine 3'-diphosphate 5'-triphosphate <=> Guanosine 3',5'-bis(diphosphate). Guanosine 3'-diphosphate 5'-triphosphate + H2O <=> Guanosine 3',5'-bis(diphosphate) + Orthophosphate (R03409, EC 3.6.1.11, 3.6.1.40). Catalysed by exopolyphosphatase / guanosine-5'-triphosphate,3'-diphosphate pyrophosphatase: ppx (L3V59_07010).
- Guanosine 3',5'-bis(diphosphate) <=> GDP. Guanosine 3',5'-bis(diphosphate) + H2O <=> GDP + Diphosphate (R00336, EC 3.1.7.2). Catalysed by GTP diphosphokinase / guanosine-3',5'-bis(diphosphate) 3'-diphosphatase: L3V59_04925, L3V59_38155.
- GDP <=> GTP. GTP + Pyruvate <=> GDP + Phosphoenolpyruvate (R00430, EC 2.7.1.40). Catalysed by pyruvate kinase: pyk.
- GTP <=> 3',5'-Cyclic GMP. GTP <=> 3',5'-Cyclic GMP + Diphosphate (R00434, EC 4.6.1.1). Catalysed by adenylate cyclase: L3V59_37855.
- Guanine <=> GMP. GMP + Diphosphate <=> Guanine + 5-Phospho-alpha-D-ribose 1-diphosphate (R01229, EC 2.4.2.8). Catalysed by hypoxanthine phosphoribosyltransferase: L3V59_02765.
- Xanthine <=> Xanthosine 5'-phosphate. Xanthosine 5'-phosphate + Diphosphate <=> Xanthine + 5-Phospho-alpha-D-ribose 1-diphosphate (R02142, EC 2.4.2.8). Catalysed by hypoxanthine phosphoribosyltransferase: L3V59_02765.
- Xanthosine 5'-phosphate <=> Xanthosine. Xanthosine 5'-phosphate + H2O <=> Xanthosine + Orthophosphate (R02719, EC 3.1.3.5). Catalysed by 5'/3'-nucleotidase: surE.
- Xanthosine <=> Xanthine. Xanthosine + Orthophosphate <=> Xanthine + alpha-D-Ribose 1-phosphate (R02297, EC 2.4.2.1). Catalysed by purine/pyrimidine-nucleoside phosphorylase: L3V59_22520.
- dGTP <=> dGMP. dGTP + H2O <=> dGMP + Diphosphate (R01855, EC 3.6.1.-). Catalysed by XTP/dITP diphosphohydrolase: rdgB (L3V59_04900).
- dGTP <=> Deoxyguanosine. dGTP + H2O <=> Deoxyguanosine + Triphosphate (R01856, EC 3.1.5.1). Catalysed by dGTPase: L3V59_01675.
- Deoxyguanosine <=> dGMP. dGMP + H2O <=> Deoxyguanosine + Orthophosphate (R01968, EC 3.1.3.5). Catalysed by 5'/3'-nucleotidase: surE.
- Dihydrofolate <=> Folate. Dihydrofolate + NAD+ <=> Folate + NADH + H+ (R02235, EC 1.5.1.3). Catalysed by dihydrofolate reductase: L3V59_05380.
- Folate <=> Tetrahydrofolate. Tetrahydrofolate + 2 NAD+ <=> Folate + 2 NADH + 2 H+ (R00937, EC 1.5.1.3). Catalysed by dihydrofolate reductase: L3V59_05380.
- Tetrahydrofolate <=> 10-Formyltetrahydrofolate. 10-Formyltetrahydrofolate + H2O <=> Formate + Tetrahydrofolate (R00944, EC 3.5.1.10). Catalysed by formyltetrahydrofolate deformylase: purU (L3V59_16010), purU (L3V59_26125).
- Folinic acid <=> 5,10-Methenyltetrahydrofolate. ATP + Folinic acid + H+ <=> ADP + Orthophosphate + 5,10-Methenyltetrahydrofolate (R02301, EC 6.3.3.2). Catalysed by 5-formyltetrahydrofolate cyclo-ligase: L3V59_17295.
- Tetrahydrofolate <=> 10-Formyltetrahydrofolate. L-Methionyl-tRNA + 10-Formyltetrahydrofolate <=> Tetrahydrofolate + N-Formylmethionyl-tRNA (R03940, EC 2.1.2.9). Catalysed by methionyl-tRNA formyltransferase: fmt (L3V59_17795).
- Tetrahydrofolate <=> 5,10-Methenyltetrahydrofolate. 5'-Phosphoribosylglycinamide + 5,10-Methenyltetrahydrofolate + H2O <=> 5'-Phosphoribosyl-N-formylglycinamide + Tetrahydrofolate (R04326, EC 2.1.2.2). Catalysed by phosphoribosylglycinamide formyltransferase 1: purN.
- Folate <=> Tetrahydrofolate. Tetrahydrofolate + 2 NADP+ <=> Folate + 2 NADPH + 2 H+ (R00940, EC 1.5.1.3). Catalysed by dihydrofolate reductase: L3V59_05380.
- Dihydrofolate <=> Folate. Dihydrofolate + NADP+ <=> Folate + NADPH + H+ (R02236, EC 1.5.1.3). Catalysed by dihydrofolate reductase: L3V59_05380.
- L-Methionine <=> Methanethiol. O-Acetyl-L-homoserine + Methanethiol <=> L-Methionine + Acetate (R00651, EC 2.5.1.49). Catalysed by O-acetylhomoserine (thiol)-lyase: L3V59_33345.
- Methanethiol <=> Hydrogen sulfide. Methanethiol + Oxygen + H2O <=> Hydrogen sulfide + Formaldehyde + Hydrogen peroxide (R01851, EC 1.8.3.4). Catalysed by methanethiol oxidase: L3V59_14815.
- Thiosulfate <=> Sulfite. Thiosulfate + Cyanide ion <=> Sulfite + Thiocyanate (R01931, EC 2.8.1.1). Catalysed by thiosulfate/3-mercaptopyruvate sulfurtransferase: L3V59_34340.
- AMP <=> Adenine. AMP + H2O <=> Adenine + D-Ribose 5-phosphate (R00182, EC 3.2.2.4). Catalysed by AMP nucleosidase: L3V59_34280.
- AMP <=> Adenosine. ATP + Adenosine <=> ADP + AMP (R00185, EC 2.7.1.20). Catalysed by adenosine kinase: L3V59_02815.
- Adenosine <=> Adenine. Adenosine + Orthophosphate <=> Adenine + alpha-D-Ribose 1-phosphate (R01561, EC 2.4.2.1). Catalysed by purine-nucleoside/S-methyl-5'-thioadenosine phosphorylase / adenosine deaminase: pgeF; purine/pyrimidine-nucleoside phosphorylase: L3V59_22520.
- AMP <=> Adenine. AMP + Diphosphate <=> Adenine + 5-Phospho-alpha-D-ribose 1-diphosphate (R00190, EC 2.4.2.7). Catalysed by adenine phosphoribosyltransferase: L3V59_16025.
- ATP <=> 3',5'-Cyclic AMP. ATP <=> 3',5'-Cyclic AMP + Diphosphate (R00089, EC 4.6.1.1). Catalysed by adenylate cyclase: L3V59_37855.
- 3',5'-Cyclic AMP <=> AMP. 3',5'-Cyclic AMP + H2O <=> AMP (R00191, EC 3.1.4.53). Catalysed by 3',5'-cyclic-AMP phosphodiesterase: L3V59_06540.
- dATP <=> dADP. dATP + Pyruvate <=> dADP + Phosphoenolpyruvate (R01138, EC 2.7.1.40). Catalysed by pyruvate kinase: pyk.
- dADP <=> dAMP. ATP + dAMP <=> ADP + dADP (R01547, EC 2.7.4.3). Catalysed by adenylate kinase: adk.
- dAMP <=> Deoxyadenosine. dAMP + H2O <=> Deoxyadenosine + Orthophosphate (R02088, EC 3.1.3.5). Catalysed by 5'/3'-nucleotidase: surE.
- Sulfite <=> Sulfate. Sulfite + Quinone + H2O <=> Sulfate + Hydroquinone (R11487, EC 1.8.5.6). Catalysed by sulfite dehydrogenase (quinone) subunit SoeA: L3V59_18695; sulfite dehydrogenase (quinone) subunit SoeB: L3V59_18700.
- Dimethyl sulfone <=> Methanesulfonic acid. Dimethyl sulfone + 2 Reduced FMN + 2 Oxygen <=> Methanesulfonic acid + Formaldehyde + 2 FMN + 2 H2O (R10203, EC 1.14.14.35). Catalysed by dimethylsulfone monooxygenase: sfnG (L3V59_38605).
- Methanesulfonic acid <=> Sulfite. Methanesulfonic acid + Reduced FMN + Oxygen <=> FMN + Sulfite + H2O + Formaldehyde (R10206, EC 1.14.14.34, 1.14.14.5). Catalysed by FMN reductase: L3V59_26860, msuE (L3V59_38600); alkanesulfonate monooxygenase: ssuD (L3V59_08530), L3V59_20090, L3V59_21430, L3V59_32275, L3V59_40260, L3V59_41450.
- L-Methionine <=> Methanethiol. L-Methionine + H2O <=> Methanethiol + Ammonia + 2-Oxobutanoate (R00654, EC 4.4.1.11). Catalysed by methionine-gamma-lyase: L3V59_31115.
- L-Methionine <=> L-Methionine S-oxide. L-Methionine + Thioredoxin disulfide + H2O <=> L-Methionine S-oxide + Thioredoxin (R02025, EC 1.8.4.14). Catalysed by L-methionine (R)-S-oxide reductase: L3V59_06165.
- Cob(I)yrinate a,c diamide <=> Adenosyl cobyrinate a,c diamide. Cob(I)yrinate a,c diamide + ATP <=> Adenosyl cobyrinate a,c diamide + Triphosphate (R05220, EC 2.5.1.17). Catalysed by cob(I)alamin adenosyltransferase: L3V59_03540; cob(I)alamin adenosyltransferase: cobO.
- 1-(5'-Phosphoribosyl)-5-amino-4-imidazolecarboxamide <=> 5-Amino-4-imidazolecarboxyamide. 1-(5'-Phosphoribosyl)-5-amino-4-imidazolecarboxamide + Diphosphate <=> 5-Amino-4-imidazolecarboxyamide + 5-Phospho-alpha-D-ribose 1-diphosphate (R04378, EC 2.4.2.7). Catalysed by adenine phosphoribosyltransferase: L3V59_16025.
- Hypoxanthine <=> Adenine. Adenine + H2O <=> Hypoxanthine + Ammonia (R01244, EC 3.5.4.2). Catalysed by adenine deaminase: L3V59_05055.
- IMP <=> Hypoxanthine. IMP + Diphosphate <=> Hypoxanthine + 5-Phospho-alpha-D-ribose 1-diphosphate (R01132, EC 2.4.2.8). Catalysed by hypoxanthine phosphoribosyltransferase: L3V59_02765.
- Dimethylallyl diphosphate <=> tRNA containing 6-isopentenyladenosine. Dimethylallyl diphosphate + tRNA adenine <=> Diphosphate + tRNA containing 6-isopentenyladenosine (R01122, EC 2.5.1.75). Catalysed by tRNA dimethylallyltransferase: miaA (L3V59_03680).
- 3-Methyl-2-oxobutanoic acid <=> L-Valine. L-Valine + Pyruvate <=> 3-Methyl-2-oxobutanoic acid + L-Alanine (R01215, EC 2.6.1.66). Catalysed by alanine-synthesizing transaminase: L3V59_10510.
- 3-Methyl-2-oxobutanoic acid <=> [Dihydrolipoyllysine-residue (2-methylpropanoyl)transferase] S-(2-methylpropanoyl)dihydrolipoyllysine. 3-Methyl-2-oxobutanoic acid + Enzyme N6-(lipoyl)lysine <=> [Dihydrolipoyllysine-residue (2-methylpropanoyl)transferase] S-(2-methylpropanoyl)dihydrolipoyllysine + CO2 (R01701, EC 1.2.4.4). Catalysed by 2-oxoisovalerate dehydrogenase E1 component subunit alpha: L3V59_06665; 2-oxoisovalerate dehydrogenase E1 component subunit beta: L3V59_06670.
- 2-Oxobutanoate <=> 2-(alpha-Hydroxypropyl)thiamine diphosphate. 2-Oxobutanoate + Thiamin diphosphate <=> 2-(alpha-Hydroxypropyl)thiamine diphosphate + CO2 (R10996, EC 1.2.4.4). Catalysed by 2-oxoisovalerate dehydrogenase E1 component subunit alpha: L3V59_06665; 2-oxoisovalerate dehydrogenase E1 component subunit beta: L3V59_06670.
- 2-(alpha-Hydroxypropyl)thiamine diphosphate <=> Enzyme N6-(S-propyldihydrolipoyl)lysine. 2-(alpha-Hydroxypropyl)thiamine diphosphate + Enzyme N6-(lipoyl)lysine <=> Enzyme N6-(S-propyldihydrolipoyl)lysine + Thiamin diphosphate (R10997, EC 1.2.4.4). Catalysed by 2-oxoisovalerate dehydrogenase E1 component subunit alpha: L3V59_06665; 2-oxoisovalerate dehydrogenase E1 component subunit beta: L3V59_06670.
- (S)-3-Methyl-2-oxopentanoic acid <=> [Dihydrolipoyllysine-residue (2-methylpropanoyl)transferase] S-(2-methylbutanoyl)dihydrolipoyllysine. (S)-3-Methyl-2-oxopentanoic acid + Enzyme N6-(lipoyl)lysine <=> [Dihydrolipoyllysine-residue (2-methylpropanoyl)transferase] S-(2-methylbutanoyl)dihydrolipoyllysine + CO2 (R04225, EC 1.2.4.4). Catalysed by 2-oxoisovalerate dehydrogenase E1 component subunit alpha: L3V59_06665; 2-oxoisovalerate dehydrogenase E1 component subunit beta: L3V59_06670.
- (S)-2-Methylbutanoyl-CoA <=> [Dihydrolipoyllysine-residue (2-methylpropanoyl)transferase] S-(2-methylbutanoyl)dihydrolipoyllysine. (S)-2-Methylbutanoyl-CoA + Enzyme N6-(dihydrolipoyl)lysine <=> CoA + [Dihydrolipoyllysine-residue (2-methylpropanoyl)transferase] S-(2-methylbutanoyl)dihydrolipoyllysine (R03174, EC 2.3.1.168). Catalysed by 2-oxoisovalerate dehydrogenase E2 component (dihydrolipoyl transacylase): L3V59_06675.
- D-Fructose <=> D-Fructose 6-phosphate. ATP + D-Fructose <=> ADP + D-Fructose 6-phosphate (R00760, EC 2.7.1.4). Catalysed by fructokinase: L3V59_08360, L3V59_14935, L3V59_17010.
- D-Fructose 1-phosphate <=> Glycerone phosphate. D-Fructose 1-phosphate <=> Glycerone phosphate + D-Glyceraldehyde (R02568, EC 4.1.2.13). Catalysed by fructose-bisphosphate aldolase, class I: L3V59_26225; fructose-bisphosphate aldolase, class II: fba.
- D-Mannose <=> D-Mannose 6-phosphate. Protein N(pi)-phospho-L-histidine + D-Mannose <=> Protein histidine + D-Mannose 6-phosphate (R02630, EC 2.7.1.191). Catalysed by mannose PTS system EIIA component: L3V59_16425.
- alpha-D-Glucose <=> beta-D-Glucose (R01602, EC 5.1.3.3). Catalysed by aldose 1-epimerase: L3V59_02935.
- beta-D-Glucose <=> beta-D-Glucose 6-phosphate. ATP + beta-D-Glucose <=> ADP + beta-D-Glucose 6-phosphate (R01600, EC 2.7.1.2). Catalysed by glucokinase: L3V59_04715.
- CTP <=> CMP. CTP + H2O <=> CMP + Diphosphate (R00515, EC 3.6.1.-). Catalysed by nucleoside triphosphate pyrophosphatase: L3V59_13440.
- CMP <=> Cytidine. CMP + H2O <=> Cytidine + Orthophosphate (R00511, EC 3.1.3.5). Catalysed by 5'/3'-nucleotidase: surE.
- Cytidine <=> Uridine. Cytidine + H2O <=> Uridine + Ammonia (R01878, EC 3.5.4.5). Catalysed by cytidine deaminase: L3V59_38000.
- Uracil <=> Cytosine. Cytosine + H2O <=> Uracil + Ammonia (R00974, EC 3.5.4.1). Catalysed by cytosine/creatinine deaminase: codA (L3V59_24915).
- Cytidine <=> Cytosine. Cytidine + Orthophosphate <=> Cytosine + alpha-D-Ribose 1-phosphate (R02296, EC 2.4.2.2). Catalysed by purine/pyrimidine-nucleoside phosphorylase: L3V59_22520.
- CDP <=> CMP. ATP + CMP <=> ADP + CDP (R00512, EC 2.7.4.25). Catalysed by CMP/dCMP kinase: cmk (L3V59_05195).
- dCTP <=> dUTP. dCTP + H2O <=> dUTP + Ammonia (R02325, EC 3.5.4.13). Catalysed by dCTP deaminase: dcd (L3V59_14100).
- dUDP <=> dUMP. ATP + dUMP <=> ADP + dUDP (R02098, EC 2.7.4.9). Catalysed by dTMP kinase: tmk.
- D-Lysine <=> 6-Amino-2-oxohexanoate. D-Lysine + 2-Oxo acid <=> 6-Amino-2-oxohexanoate + D-Amino acid (R02851, EC 2.6.1.21). Catalysed by D-alanine transaminase: L3V59_16595.
- L-Pipecolate <=> Delta1-Piperideine-2-carboxylate. L-Pipecolate + NAD+ <=> Delta1-Piperideine-2-carboxylate + NADH + H+ (R02201, EC 1.5.1.1). Catalysed by 1-piperideine-2-carboxylate/1-pyrroline-2-carboxylate reductase [NAD(P)H]: L3V59_20620.
- L-Serine <=> D-Serine (R00589, EC 5.1.1.10). Catalysed by amino-acid racemase: L3V59_12260.
- D-Serine <=> Pyruvate. D-Serine <=> Pyruvate + Ammonia (R00221, EC 4.3.1.18). Catalysed by D-serine dehydratase: L3V59_15725, L3V59_22095.
- L-Serine <=> Dehydroalanine. L-Serine <=> Dehydroalanine + H2O (R00590, EC 4.3.1.17). Catalysed by L-serine dehydratase: L3V59_00745, L3V59_26680; L-serine/L-threonine ammonia-lyase: L3V59_06760.
- L-Serine <=> 5,10-Methylenetetrahydromethanopterin. L-Serine + 5,6,7,8-Tetrahydromethanopterin <=> 5,10-Methylenetetrahydromethanopterin + Glycine + H2O (R09099, EC 2.1.2.1). Catalysed by glycine hydroxymethyltransferase: L3V59_26190, L3V59_31440.
- D-Glycerate <=> 2-Hydroxy-3-oxopropanoate. D-Glycerate + NAD+ <=> 2-Hydroxy-3-oxopropanoate + NADH + H+ (R01745, EC 1.1.1.60). Catalysed by 2-hydroxy-3-oxopropionate reductase: L3V59_10640.
- D-Glycerate <=> 2-Hydroxy-3-oxopropanoate. D-Glycerate + NADP+ <=> 2-Hydroxy-3-oxopropanoate + NADPH + H+ (R01747, EC 1.1.1.60). Catalysed by 2-hydroxy-3-oxopropionate reductase: L3V59_10640.
- Chitin <=> N-Acetyl-D-glucosamine. Chitin + H2O <=> N-Acetyl-D-glucosamine + Chitin (R01206, EC 3.2.1.14). Catalysed by chitinase: L3V59_09100.
- N-Acetyl-D-glucosamine <=> N-Acetyl-alpha-D-glucosamine 1-phosphate. N-Acetyl-D-glucosamine + ATP <=> N-Acetyl-alpha-D-glucosamine 1-phosphate + ADP (R08968, EC 2.7.1.162, 2.7.1.-). Catalysed by N-acetylmuramate 1-kinase: L3V59_15575.
- Chitin <=> Chitobiose. Chitin + H2O <=> Chitobiose + Chitin (R02334, EC 3.2.1.14). Catalysed by chitinase: L3V59_09100.
- Chitobiose <=> N-Acetyl-D-glucosamine. Chitobiose + H2O <=> 2 N-Acetyl-D-glucosamine (R00022, EC 3.2.1.52). Catalysed by beta-N-acetylhexosaminidase: nagZ (L3V59_05670); hexosaminidase: L3V59_16210.
- Uroporphyrinogen I <=> Coproporphyrinogen I. Uroporphyrinogen I <=> Coproporphyrinogen I + 4 CO2 (R04972, EC 4.1.1.37). Catalysed by uroporphyrinogen decarboxylase: hemE.
- Heme <=> Heme O. Heme + H2O + trans,trans-Farnesyl diphosphate <=> Heme O + Diphosphate (R07411, EC 2.5.1.141). Catalysed by heme o synthase: cyoE (L3V59_16300).
- Heme O <=> Heme A. Heme O + H2O + 2 Acceptor <=> Heme A + 2 Reduced acceptor (R07412, EC 1.17.99.9). Catalysed by heme a synthase: L3V59_16305.
- L-Proline <=> 1-Pyrroline-2-carboxylate. L-Proline + NAD+ <=> 1-Pyrroline-2-carboxylate + NADH + H+ (R01246, EC 1.5.1.1). Catalysed by 1-piperideine-2-carboxylate/1-pyrroline-2-carboxylate reductase [NAD(P)H]: L3V59_20620.
- L-Proline <=> 1-Pyrroline-2-carboxylate. L-Proline + NADP+ <=> 1-Pyrroline-2-carboxylate + NADPH + H+ (R01249, EC 1.5.1.1). Catalysed by 1-piperideine-2-carboxylate/1-pyrroline-2-carboxylate reductase [NAD(P)H]: L3V59_20620.
- Hydroxyproline <=> L-1-Pyrroline-3-hydroxy-5-carboxylate. Hydroxyproline + NAD+ <=> L-1-Pyrroline-3-hydroxy-5-carboxylate + NADH + H+ (R03291, EC 1.5.1.2). Catalysed by pyrroline-5-carboxylate reductase: proC.
- Hydroxyproline <=> L-1-Pyrroline-3-hydroxy-5-carboxylate. Hydroxyproline + NADP+ <=> L-1-Pyrroline-3-hydroxy-5-carboxylate + NADPH + H+ (R03293, EC 1.5.1.2). Catalysed by pyrroline-5-carboxylate reductase: proC.
- L-Proline <=> D-Proline (R01255, EC 5.1.1.4). Catalysed by proline racemase: L3V59_20635.
- alpha-D-Ribose 1-phosphate <=> D-Ribose 5-phosphate (R01057, EC 5.4.2.2). Catalysed by phosphomannomutase / phosphoglucomutase: L3V59_04375.

The pathway described above: Metabolic pathways - Burkholderia aenigmatica
KEGG pathway baen01100
